ClAceto2 (MartinsMednis/ModeRator): Pyrimidine metabolism
Organism: Clostridium acetobutylicum ATCC 824
45 reactions and 16 genes.

1. ATP:UDP phosphotransferase (R00156), EC 2.7.4.6
   ATP + UDP <=> ADP + UTP  (cytoplasm)
   Genes: Unassigned

2. UTP:cytidine 5'-phosphotransferase (R00516), EC 2.7.1.48
   UTP + Cytidine <=> UDP + CMP + 0.85 H+  (cytoplasm)
   Genes: CAC0672

3. UTP:L-glutamine amido-ligase (ADP-forming) (R00573), EC 6.3.4.2
   H2O + ATP + L-Glutamine + UTP => ADP + Orthophosphate + L-Glutamate + CTP + 1.53 H+  (cytoplasm)
   Genes: CAC2892

4. CTP aminohydrolase (R00568), EC 3.5.4.13
   H2O + CTP + 0.99 H+ => NH3 + UTP  (cytoplasm)
   Genes: CAC0025

5. UTP:uridine 5'-phosphotransferase (R00967), EC 2.7.1.48
   UTP + Uridine <=> UDP + 0.85 H+ + UMP  (cytoplasm)
   Genes: CAC0672

6. ATP:UMP phosphotransferase (R00158), EC 2.7.4.4, 2.7.4.14, 2.7.4.22
   ATP + 0.57 H+ + UMP <=> ADP + UDP  (cytoplasm)
   Genes: CAC1848

7. UMP:diphosphate phospho-alpha-D-ribosyltransferase (R00966), EC 2.4.2.9
   Uracil + 5-Phospho-alpha-D-ribose 1-diphosphate <=> Diphosphate + 0.37 H+ + UMP  (cytoplasm)
   Genes: CAC2113|CAC2879

8. GTP:uridine 5'-phosphotransferase (R00968), EC 2.7.1.48
   GTP + Uridine <=> GDP + 0.85 H+ + UMP  (cytoplasm)
   Genes: CAC0672

9. dATP:uridine 5'-phosphotransferase (R01549), EC 2.7.1.48
   dATP + Uridine <=> 0.84 H+ + UMP + dADP  (cytoplasm)
   Genes: CAC0672

10. dGTP:uridine 5'-phosphotransferase (R01880), EC 2.7.1.48
   dGTP + Uridine <=> 0.85 H+ + UMP + dGDP  (cytoplasm)
   Genes: CAC0672

11. dTTP:uridine 5'-phosphotransferase (R02097), EC 2.7.1.48
   Uridine + dTTP <=> 0.85 H+ + UMP + dTDP  (cytoplasm)
   Genes: CAC0672

12. dCTP:uridine 5'-phosphotransferase (R02327), EC 2.7.1.48
   Uridine + dCTP <=> 0.85 H+ + UMP + dCDP  (cytoplasm)
   Genes: CAC0672

13. ATP:dCDP phosphotransferase (R02326), EC 2.7.4.6
   ATP + dCDP => ADP + dCTP  (cytoplasm)
   Genes: Unassigned

14. dCTP aminohydrolase (R02325), EC 3.5.4.13
   H2O + 0.99 H+ + dCTP => NH3 + dUTP  (cytoplasm)
   Genes: CAC0025

15. dUTP nucleotidohydrolase (R02100), EC 3.6.1.19, 3.6.1.23
   H2O + dUTP => Diphosphate + 1.22 H+ + dUMP  (cytoplasm)
   Genes: CAC1210|CAC1425

16. ATP:deoxyuridine 5'-phosphotransferase (R02099), EC 2.7.1.21
   ATP + Deoxyuridine <=> ADP + 0.84 H+ + dUMP  (cytoplasm)
   Genes: CAC2887

17. dUTP:uridine 5'-phosphotransferase (R02332), EC 2.7.1.48
   Uridine + dUTP => 0.85 H+ + UMP + dUDP  (cytoplasm)
   Genes: CAC0672

18. dUTP:cytidine 5'-phosphotransferase (R02372), EC 2.7.1.48
   dUTP + Cytidine => CMP + 0.85 H+ + dUDP  (cytoplasm)
   Genes: CAC0672

19. dCTP:cytidine 5'-phosphotransferase (R02371), EC 2.7.1.48
   dCTP + Cytidine <=> CMP + 0.85 H+ + dCDP  (cytoplasm)
   Genes: CAC0672

20. ATP:dTDP phosphotransferase (R02093), EC 2.7.4.6
   ATP + dTDP => ADP + dTTP  (cytoplasm)
   Genes: Unassigned

21. dTTP:cytidine 5'-phosphotransferase (R02096), EC 2.7.1.48
   dTTP + Cytidine <=> CMP + 0.85 H+ + dTDP  (cytoplasm)
   Genes: CAC0672

22. ATP:dTMP phosphotransferase (R02094), EC 2.7.4.9, 2.7.4.12
   ATP + 0.57 H+ + dTMP <=> ADP + dTDP  (cytoplasm)
   Genes: Unassigned

23. dGTP:cytidine 5'-phosphotransferase (R02091), EC 2.7.1.48
   dGTP + Cytidine <=> CMP + 0.85 H+ + dGDP  (cytoplasm)
   Genes: CAC0672

24. dATP:cytidine 5'-phosphotransferase (R01548), EC 2.7.1.48
   dATP + Cytidine <=> CMP + 0.84 H+ + dADP  (cytoplasm)
   Genes: CAC0672

25. 2'-Deoxyuridine 5'-triphosphate:oxydized-thioredoxin (R02023), EC 1.17.4.2
   UTP + Thioredoxin => H2O + Thioredoxin disulfide + dUTP  (cytoplasm)
   Genes: CAC0480|CAC1209

26. NADPH:oxidized-thioredoxin oxidoreductase (R02016), EC 1.8.1.9
   NADPH + H+ + Thioredoxin disulfide => NADP+ + Thioredoxin  (cytoplasm)
   Genes: CAC0869

27. 2'-Deoxyuridine 5'-triphosphate:oxydized-thioredoxin (R02022), EC 1.17.4.2
   CTP + Thioredoxin => H2O + Thioredoxin disulfide + dCTP  (cytoplasm)
   Genes: CAC0480|CAC1209

28. ATP:CDP phosphotransferase (R00570), EC 2.7.4.6
   ATP + CDP <=> ADP + CTP  (cytoplasm)
   Genes: Unassigned

29. ATP:CMP phosphotransferase (R00512), EC 2.7.4.14
   ATP + CMP + 0.57 H+ <=> ADP + CDP  (cytoplasm)
   Genes: CAC1848

30. ATP:cytidine 5'-phosphotransferase (R00513), EC 2.7.1.48
   ATP + Cytidine <=> ADP + CMP + 0.84 H+  (cytoplasm)
   Genes: CAC0672

31. GTP:cytidine 5'-phosphotransferase (R00517), EC 2.7.1.48
   GTP + Cytidine <=> GDP + CMP + 0.85 H+  (cytoplasm)
   Genes: CAC0672

32. orotidine-5'-phosphate carboxy-lyase (UMP-forming) (R00965), EC 4.1.1.23
   0.96 H+ + Orotidine 5'-phosphate => CO2 + UMP  (cytoplasm)
   Genes: CAC2652

33. ATP:thymidine 5'-phosphotransferase (R01567), EC 2.7.1.21
   ADP + 0.84 H+ + dTMP <=> ATP + Thymidine  (cytoplasm)
   Genes: CAC2887

34. thymidine:phosphate deoxy-alpha-D-ribosyltransferase (R01570), EC 2.4.2.4
   Orthophosphate + Thymidine <=> 0.26 H+ + Thymine + 2-Deoxy-D-ribose 1-phosphate  (cytoplasm)
   Genes: Unassigned

35. NaN (R02483)
   Orthophosphate + Deoxyuridine <=> 0.26 H+ + Uracil + 2-Deoxy-D-ribose 1-phosphate  (cytoplasm)
   Genes: Unassigned

36. dCMP aminohydrolase (R01663), EC 3.5.4.12
   H2O + 0.98 H+ + dCMP => NH3 + dUMP  (cytoplasm)
   Genes: CAC2876

37. 2'-Deoxycytidine 5'-monophosphate phosphohydrolase (R01664), EC 3.1.3.5
   H2O + 0.32 H+ + dCMP => Orthophosphate + Deoxycytidine  (cytoplasm)
   Genes: Unassigned

38. Deoxycytidine aminohydrolase (R02485), EC 3.5.4.5, 3.5.4.14
   H2O + 0.98 H+ + Deoxycytidine => NH3 + Deoxyuridine  (cytoplasm)
   Genes: CAC1544|CAC2609

39. (S)-dihydroorotate:NAD+ oxidoreductase (R01869), EC 1.3.1.14, 1.3.99.11
   NAD+ + (S)-Dihydroorotate <=> NADH + 0.98 H+ + Orotate  (cytoplasm)
   Genes: Unassigned

40. Orotidine-5'-phosphate:diphosphate (R01870), EC 2.4.2.10
   Diphosphate + 0.34 H+ + Orotidine 5'-phosphate <=> 5-Phospho-alpha-D-ribose 1-diphosphate + Orotate  (cytoplasm)
   Genes: CAC0027

41. Cytidine aminohydrolase (R01878), EC 3.5.4.5
   H2O + 0.98 H+ + Cytidine => NH3 + Uridine  (cytoplasm)
   Genes: CAC1544|CAC2609

42. ATP:uridine 5'-phosphotransferase (R00964), EC 2.7.1.48
   ATP + Uridine => ADP + 0.84 H+ + UMP  (cytoplasm)
   Genes: CAC0672

43. (S)-dihydroorotate amidohydrolase (R01993), EC 3.5.2.3
   H2O + (S)-Dihydroorotate <=> 0.97 H+ + N-Carbamoyl-L-aspartate  (cytoplasm)
   Genes: CAC0519

44. Cytidine:orthophosphate alpha-D-ribosyltransferase (R02296), EC 2.4.2.2
   Orthophosphate + Cytidine <=> 0.32 H+ + Cytosine + alpha-D-Ribose 1-phosphate  (cytoplasm)
   Genes: CAC1546

45. Cytosine aminohydrolase (R00974), EC 3.5.4.1
   H2O + 0.98 H+ + Cytosine => NH3 + Uracil  (cytoplasm)
   Genes: Unassigned

Genes: Unassigned, CAC1848, CAC0672, CAC0025, CAC2892, CAC2652, CAC2113|CAC2879, CAC2887, CAC2876, CAC0027, CAC1544|CAC2609, CAC0519, CAC0869, CAC0480|CAC1209, CAC1210|CAC1425, CAC1546